One subsystem of HMR_ecModel (SysBioChalmers/EnzymeConstrained_humanModels), a genome-scale metabolic model of an organism or community that the file does not name: 23767 reactions (part 5 of 108).
The model file names no subsystems; reactions are grouped by the subsystem or pathway that their identifiers have in BiGG, VMH, KEGG or MetaCyc, so a group may be only a fragment of its pathway.

reaction | equation | compartment | EC | gene rule | PMID
(No2) | 6.13196e-06 prot_P30838 [extracellular] + pmet_HMR_1568 [cytosol] -> acetate [cytosol] + H+ [cytosol] + NADH [cytosol] | several | - | - | -
(No3) | 6.13196e-06 prot_P48448 [extracellular] + pmet_HMR_1568 [cytosol] -> acetate [cytosol] + H+ [cytosol] + NADH [cytosol] | several | - | - | -
(No4) | 6.13196e-06 prot_P47895 [extracellular] + pmet_HMR_1568 [cytosol] -> acetate [cytosol] + H+ [cytosol] + NADH [cytosol] | several | - | - | -
(No1) | pmet_HMR_3853 [cytosol] + 2.45821e-07 prot_Q04760 [extracellular] -> (R)-S-lactoylglutathione [cytosol] | several | - | - | -
(No2) | pmet_HMR_3853 [cytosol] + 2.45821e-07 prot_Q9HC38 [extracellular] -> (R)-S-lactoylglutathione [cytosol] | several | - | - | -
(No1) | 1.04428e-06 prot_P15121 [extracellular] + pmet_HMR_3854 [cytosol] -> lactaldehyde [cytosol] + NAD+ [cytosol] | several | - | - | -
(No2) | 5.44662e-07 prot_O60218 [extracellular] + pmet_HMR_3854 [cytosol] -> lactaldehyde [cytosol] + NAD+ [cytosol] | several | - | - | -
(No1) | 0.000111111 prot_P15121 [extracellular] + pmet_HMR_3855 [cytosol] -> NADP+ [cytosol] + propane-1,2-diol [cytosol] | several | - | - | -
(No2) | 1.55183e-06 prot_O60218 [extracellular] + pmet_HMR_3855 [cytosol] -> NADP+ [cytosol] + propane-1,2-diol [cytosol] | several | - | - | -
(No1) | pmet_HMR_3857 [cytosol] + 1.59642e-07 prot_Q16775 [extracellular] -> D-lactate [cytosol] + GSH [cytosol] | several | - | - | -
(No2) | pmet_HMR_3857 [cytosol] + 1.59642e-07 prot_Q6PII5 [extracellular] -> D-lactate [cytosol] + GSH [cytosol] | several | - | - | -
(No1) | pmet_HMR_4087 [mitochondria] + 2.0668e-06 prot_P23368 [extracellular] -> CO2 [mitochondria] + H+ [mitochondria] + NADH [mitochondria] + pyruvate [mitochondria] | several | - | - | -
(No2) | pmet_HMR_4087 [mitochondria] + 5.44662e-06 prot_Q16798 [extracellular] -> CO2 [mitochondria] + H+ [mitochondria] + NADH [mitochondria] + pyruvate [mitochondria] | several | - | - | -
(No1) | pmet_HMR_4089 [cytosol] + 2.04549e-06 prot_Q9UIY3 [extracellular] -> CO2 [cytosol] + H+ [cytosol] + NADPH [cytosol] + pyruvate [cytosol] | several | - | - | -
(No2) | pmet_HMR_4089 [cytosol] + 2.04549e-06 prot_P48163 [extracellular] -> CO2 [cytosol] + H+ [cytosol] + NADPH [cytosol] + pyruvate [cytosol] | several | - | - | -
(No1) | 2.0668e-06 prot_P23368 [extracellular] + pmet_HMR_4091 [mitochondria] -> CO2 [mitochondria] + H+ [mitochondria] + NADPH [mitochondria] + pyruvate [mitochondria] | several | - | - | -
(No2) | 2.04549e-06 prot_Q16798 [extracellular] + pmet_HMR_4091 [mitochondria] -> CO2 [mitochondria] + H+ [mitochondria] + NADPH [mitochondria] + pyruvate [mitochondria] | several | - | - | -
(No1) | 2.35007e-07 prot_P14618 [extracellular] + pmet_HMR_4193 [cytosol] -> CTP [cytosol] + pyruvate [cytosol] | several | - | - | -
(No2) | 2.35007e-07 prot_P30613 [extracellular] + pmet_HMR_4193 [cytosol] -> CTP [cytosol] + pyruvate [cytosol] | several | - | - | -
(No1) | 1.55183e-06 prot_O43488 [extracellular] + pmet_HMR_8497 [cytosol] -> hydroxyacetone [cytosol] + NADP+ [cytosol] | several | - | - | -
(No1) | H+ [cytosol] + hydroxyacetone [cytosol] + NADPH [cytosol] + O2 [cytosol] + 1.17702e-05 prot_P05181 [extracellular] -> 2 H2O [cytosol] + methylglyoxal [cytosol] + NADP+ [cytosol] | several | - | - | -
(No2) | 1.04428e-06 prot_P15121 [extracellular] + pmet_HMR_8497 [cytosol] -> hydroxyacetone [cytosol] + NADP+ [cytosol] | several | - | - | -
(No3) | 5.34188e-06 prot_P14550 [extracellular] + pmet_HMR_8497 [cytosol] -> hydroxyacetone [cytosol] + NADP+ [cytosol] | several | - | - | -
(No1) | acetone [cytosol] + H+ [cytosol] + NADPH [cytosol] + O2 [cytosol] + 1.17702e-05 prot_P05181 [extracellular] -> H2O [cytosol] + hydroxyacetone [cytosol] + NADP+ [cytosol] | several | - | - | -
(No1) | 1.55183e-06 prot_O43488 [extracellular] + pmet_HMR_8500 [cytosol] -> NADP+ [cytosol] + propane-1,2-diol [cytosol] | several | - | - | -
(No2) | 0.000111111 prot_P15121 [extracellular] + pmet_HMR_8500 [cytosol] -> NADP+ [cytosol] + propane-1,2-diol [cytosol] | several | - | - | -
(No3) | 5.34188e-06 prot_P14550 [extracellular] + pmet_HMR_8500 [cytosol] -> NADP+ [cytosol] + propane-1,2-diol [cytosol] | several | - | - | -
(No1) | 0.0072197 prot_Q8IWW8 [extracellular] + pmet_HMR_8502 [cytosol] -> D-lactaldehyde [cytosol] + GSH [cytosol] + NAD+ [cytosol] | several | - | - | -
(No2) | 1.68759e-07 prot_P28332 [extracellular] + pmet_HMR_8502 [cytosol] -> D-lactaldehyde [cytosol] + GSH [cytosol] + NAD+ [cytosol] | several | - | - | -
(No3) | 1.68759e-07 prot_P07327 [extracellular] + pmet_HMR_8502 [cytosol] -> D-lactaldehyde [cytosol] + GSH [cytosol] + NAD+ [cytosol] | several | - | - | -
(No4) | 1.68759e-07 prot_P40394 [extracellular] + pmet_HMR_8502 [cytosol] -> D-lactaldehyde [cytosol] + GSH [cytosol] + NAD+ [cytosol] | several | - | - | -
(No5) | 1.68759e-07 prot_P00325 [extracellular] + pmet_HMR_8502 [cytosol] -> D-lactaldehyde [cytosol] + GSH [cytosol] + NAD+ [cytosol] | several | - | - | -
(No6) | 5.44662e-07 prot_P11766 [extracellular] + pmet_HMR_8502 [cytosol] -> D-lactaldehyde [cytosol] + GSH [cytosol] + NAD+ [cytosol] | several | - | - | -
(No7) | 1.68759e-07 prot_P08319 [extracellular] + pmet_HMR_8502 [cytosol] -> D-lactaldehyde [cytosol] + GSH [cytosol] + NAD+ [cytosol] | several | - | - | -
(No8) | 1.68759e-07 prot_P00326 [extracellular] + pmet_HMR_8502 [cytosol] -> D-lactaldehyde [cytosol] + GSH [cytosol] + NAD+ [cytosol] | several | - | - | -
(No1) | 6.13196e-06 prot_P43353 [extracellular] + pmet_HMR_8503 [cytosol] -> H+ [cytosol] + L-lactate [cytosol] + NADH [cytosol] | several | - | - | -
(No2) | 7.93651e-05 prot_P51648 [extracellular] + pmet_HMR_8503 [cytosol] -> H+ [cytosol] + L-lactate [cytosol] + NADH [cytosol] | several | - | - | -
(No3) | 6.13196e-06 prot_P30838 [extracellular] + pmet_HMR_8503 [cytosol] -> H+ [cytosol] + L-lactate [cytosol] + NADH [cytosol] | several | - | - | -
(No4) | 6.13196e-06 prot_P48448 [extracellular] + pmet_HMR_8503 [cytosol] -> H+ [cytosol] + L-lactate [cytosol] + NADH [cytosol] | several | - | - | -
(No5) | 7.93651e-05 prot_P49189 [extracellular] + pmet_HMR_8503 [cytosol] -> H+ [cytosol] + L-lactate [cytosol] + NADH [cytosol] | several | - | - | -
(No6) | 7.93651e-05 prot_P49419 [extracellular] + pmet_HMR_8503 [cytosol] -> H+ [cytosol] + L-lactate [cytosol] + NADH [cytosol] | several | - | - | -
(No7) | 6.13196e-06 prot_P47895 [extracellular] + pmet_HMR_8503 [cytosol] -> H+ [cytosol] + L-lactate [cytosol] + NADH [cytosol] | several | - | - | -
(No1) | 7.93651e-05 prot_P51648 [extracellular] + pmet_HMR_8504 [cytosol] -> D-lactate [cytosol] + H+ [cytosol] + NADH [cytosol] | several | - | - | -
(No2) | 7.93651e-05 prot_P05091 [extracellular] + pmet_HMR_8504 [cytosol] -> D-lactate [cytosol] + H+ [cytosol] + NADH [cytosol] | several | - | - | -
(No3) | 7.93651e-05 prot_P30837 [extracellular] + pmet_HMR_8504 [cytosol] -> D-lactate [cytosol] + H+ [cytosol] + NADH [cytosol] | several | - | - | -
(No4) | 7.93651e-05 prot_P49189 [extracellular] + pmet_HMR_8504 [cytosol] -> D-lactate [cytosol] + H+ [cytosol] + NADH [cytosol] | several | - | - | -
(No5) | 7.93651e-05 prot_P49419 [extracellular] + pmet_HMR_8504 [cytosol] -> D-lactate [cytosol] + H+ [cytosol] + NADH [cytosol] | several | - | - | -
(No1) | 7.93651e-05 prot_P51648 [extracellular] + pmet_HMR_8506 [mitochondria] -> H+ [mitochondria] + L-lactate [mitochondria] + NADH [mitochondria] | several | - | - | -
(No2) | 7.93651e-05 prot_P05091 [extracellular] + pmet_HMR_8506 [mitochondria] -> H+ [mitochondria] + L-lactate [mitochondria] + NADH [mitochondria] | several | - | - | -
(No3) | 7.93651e-05 prot_P30837 [extracellular] + pmet_HMR_8506 [mitochondria] -> H+ [mitochondria] + L-lactate [mitochondria] + NADH [mitochondria] | several | - | - | -
(No4) | 7.93651e-05 prot_P49189 [extracellular] + pmet_HMR_8506 [mitochondria] -> H+ [mitochondria] + L-lactate [mitochondria] + NADH [mitochondria] | several | - | - | -
(No5) | 7.93651e-05 prot_P49419 [extracellular] + pmet_HMR_8506 [mitochondria] -> H+ [mitochondria] + L-lactate [mitochondria] + NADH [mitochondria] | several | - | - | -
(No1) | 0.0072197 prot_Q8IWW8 [extracellular] + pmet_HMR_8507 [cytosol] -> D-lactaldehyde [cytosol] + H+ [cytosol] + NADH [cytosol] | several | - | - | -
(No2) | 0.000387417 prot_P28332 [extracellular] + pmet_HMR_8507 [cytosol] -> D-lactaldehyde [cytosol] + H+ [cytosol] + NADH [cytosol] | several | - | - | -
(No3) | 0.000572492 prot_Q8N4Q0 [extracellular] + pmet_HMR_8507 [cytosol] -> D-lactaldehyde [cytosol] + H+ [cytosol] + NADH [cytosol] | several | - | - | -
(No4) | 0.000387417 prot_P07327 [extracellular] + pmet_HMR_8507 [cytosol] -> D-lactaldehyde [cytosol] + H+ [cytosol] + NADH [cytosol] | several | - | - | -
(No5) | 0.000387417 prot_P40394 [extracellular] + pmet_HMR_8507 [cytosol] -> D-lactaldehyde [cytosol] + H+ [cytosol] + NADH [cytosol] | several | - | - | -
(No6) | 0.000387417 prot_P00325 [extracellular] + pmet_HMR_8507 [cytosol] -> D-lactaldehyde [cytosol] + H+ [cytosol] + NADH [cytosol] | several | - | - | -
(No7) | 1.52877e-07 prot_P11766 [extracellular] + pmet_HMR_8507 [cytosol] -> D-lactaldehyde [cytosol] + H+ [cytosol] + NADH [cytosol] | several | - | - | -
(No8) | 0.000387417 prot_P08319 [extracellular] + pmet_HMR_8507 [cytosol] -> D-lactaldehyde [cytosol] + H+ [cytosol] + NADH [cytosol] | several | - | - | -
(No9) | 0.000387417 prot_P00326 [extracellular] + pmet_HMR_8507 [cytosol] -> D-lactaldehyde [cytosol] + H+ [cytosol] + NADH [cytosol] | several | - | - | -
(No1) | 0.0072197 prot_Q8IWW8 [extracellular] + pmet_HMR_8508 [cytosol] -> H+ [cytosol] + lactaldehyde [cytosol] + NADH [cytosol] | several | - | - | -
(No2) | 0.000387417 prot_P28332 [extracellular] + pmet_HMR_8508 [cytosol] -> H+ [cytosol] + lactaldehyde [cytosol] + NADH [cytosol] | several | - | - | -
(No3) | 0.000572492 prot_Q8N4Q0 [extracellular] + pmet_HMR_8508 [cytosol] -> H+ [cytosol] + lactaldehyde [cytosol] + NADH [cytosol] | several | - | - | -
(No4) | 0.000387417 prot_P07327 [extracellular] + pmet_HMR_8508 [cytosol] -> H+ [cytosol] + lactaldehyde [cytosol] + NADH [cytosol] | several | - | - | -
(No5) | 0.000387417 prot_P40394 [extracellular] + pmet_HMR_8508 [cytosol] -> H+ [cytosol] + lactaldehyde [cytosol] + NADH [cytosol] | several | - | - | -
(No6) | 0.000387417 prot_P00325 [extracellular] + pmet_HMR_8508 [cytosol] -> H+ [cytosol] + lactaldehyde [cytosol] + NADH [cytosol] | several | - | - | -
(No7) | 1.52877e-07 prot_P11766 [extracellular] + pmet_HMR_8508 [cytosol] -> H+ [cytosol] + lactaldehyde [cytosol] + NADH [cytosol] | several | - | - | -
(No8) | 0.000387417 prot_P08319 [extracellular] + pmet_HMR_8508 [cytosol] -> H+ [cytosol] + lactaldehyde [cytosol] + NADH [cytosol] | several | - | - | -
(No9) | 0.000387417 prot_P00326 [extracellular] + pmet_HMR_8508 [cytosol] -> H+ [cytosol] + lactaldehyde [cytosol] + NADH [cytosol] | several | - | - | -
(No1) | 1.55183e-06 prot_O43488 [extracellular] + pmet_HMR_8509 [cytosol] -> NADP+ [cytosol] + propane-1,2-diol [cytosol] | several | - | - | -
(No2) | 0.000111111 prot_P15121 [extracellular] + pmet_HMR_8509 [cytosol] -> NADP+ [cytosol] + propane-1,2-diol [cytosol] | several | - | - | -
(No3) | 5.34188e-06 prot_P14550 [extracellular] + pmet_HMR_8509 [cytosol] -> NADP+ [cytosol] + propane-1,2-diol [cytosol] | several | - | - | -
(No1) | 1.59642e-07 prot_Q16775 [extracellular] + pmet_HMR_8511 [mitochondria] -> D-lactate [mitochondria] + GSH [mitochondria] | several | - | - | -
(No2) | 1.59642e-07 prot_Q6PII5 [extracellular] + pmet_HMR_8511 [mitochondria] -> D-lactate [mitochondria] + GSH [mitochondria] | several | - | - | -
(No1) | 2.95508e-08 prot_Q9H6R3 [extracellular] + pmet_HMR_0153 [cytosol] -> ATP [cytosol] + CoA [cytosol] + propanoate [cytosol] | several | - | - | -
(No2) | 2.95508e-08 prot_Q9NR19 [extracellular] + pmet_HMR_0153 [cytosol] -> ATP [cytosol] + CoA [cytosol] + propanoate [cytosol] | several | - | - | -
(No3) | 2.95508e-08 prot_Q9NUB1 [extracellular] + pmet_HMR_0153 [cytosol] -> ATP [cytosol] + CoA [cytosol] + propanoate [cytosol] | several | - | - | -
(No1) | pmet_HMR_3212 [mitochondria] + 2.86369e-08 prot_Q6JQN1 [extracellular] -> acrylyl-CoA [mitochondria] + FADH2 [mitochondria] | several | - | - | -
(No2) | pmet_HMR_3212 [mitochondria] + 1.44676e-05 prot_P11310 [extracellular] -> acrylyl-CoA [mitochondria] + FADH2 [mitochondria] | several | - | - | -
(No3) | pmet_HMR_3212 [mitochondria] + 6.82501e-06 prot_P16219 [extracellular] -> acrylyl-CoA [mitochondria] + FADH2 [mitochondria] | several | - | - | -
(No4) | pmet_HMR_3212 [mitochondria] + 2.86369e-08 prot_Q9UKU7 [extracellular] -> acrylyl-CoA [mitochondria] + FADH2 [mitochondria] | several | - | - | -
(No5) | pmet_HMR_3212 [mitochondria] + 2.86369e-08 prot_Q9H845 [extracellular] -> acrylyl-CoA [mitochondria] + FADH2 [mitochondria] | several | - | - | -
(No6) | pmet_HMR_3212 [mitochondria] + 6.82501e-06 prot_P45954 [extracellular] -> acrylyl-CoA [mitochondria] + FADH2 [mitochondria] | several | - | - | -
(No7) | pmet_HMR_3212 [mitochondria] + 2.86369e-08 prot_Q709F0 [extracellular] -> acrylyl-CoA [mitochondria] + FADH2 [mitochondria] | several | - | - | -
(No1) | 2.95508e-08 prot_Q9H6R3 [extracellular] + pmet_HMR_3797 [mitochondria] -> ATP [mitochondria] + CoA [mitochondria] + propanoate [mitochondria] | several | - | - | -
(No2) | 2.95508e-08 prot_Q9NR19 [extracellular] + pmet_HMR_3797 [mitochondria] -> ATP [mitochondria] + CoA [mitochondria] + propanoate [mitochondria] | several | - | - | -
(No3) | 2.95508e-08 prot_Q9NUB1 [extracellular] + pmet_HMR_3797 [mitochondria] -> ATP [mitochondria] + CoA [mitochondria] + propanoate [mitochondria] | several | - | - | -
(No1) | 2.95508e-08 prot_Q9H6R3 [extracellular] + pmet_HMR_4331 [cytosol] -> CoA [cytosol] + propinol adenylate [cytosol] | several | - | - | -
(No2) | 2.95508e-08 prot_Q9NR19 [extracellular] + pmet_HMR_4331 [cytosol] -> CoA [cytosol] + propinol adenylate [cytosol] | several | - | - | -
(No3) | 2.95508e-08 prot_Q9NUB1 [extracellular] + pmet_HMR_4331 [cytosol] -> CoA [cytosol] + propinol adenylate [cytosol] | several | - | - | -
(No1) | 2.76121e-06 prot_Q9H6R3 [extracellular] + pmet_HMR_4459 [cytosol] -> PPi [cytosol] + propinol adenylate [cytosol] | several | - | - | -
(No2) | 2.76121e-06 prot_Q9NR19 [extracellular] + pmet_HMR_4459 [cytosol] -> PPi [cytosol] + propinol adenylate [cytosol] | several | - | - | -
(No3) | 2.76121e-06 prot_Q9NUB1 [extracellular] + pmet_HMR_4459 [cytosol] -> PPi [cytosol] + propinol adenylate [cytosol] | several | - | - | -
(No1) | 2.76121e-06 prot_Q9H6R3 [extracellular] + pmet_HMR_4460 [mitochondria] -> PPi [mitochondria] + propinol adenylate [mitochondria] | several | - | - | -
(No2) | 2.76121e-06 prot_Q9NR19 [extracellular] + pmet_HMR_4460 [mitochondria] -> PPi [mitochondria] + propinol adenylate [mitochondria] | several | - | - | -
(No3) | 2.76121e-06 prot_Q9NUB1 [extracellular] + pmet_HMR_4460 [mitochondria] -> PPi [mitochondria] + propinol adenylate [mitochondria] | several | - | - | -
(No1) | pmet_HMR_9804 [mitochondria] + 1.10668e-06 prot_Q9BPX1 [extracellular] -> H+ [mitochondria] + NADPH [mitochondria] + 3-oxopropionyl-CoA [mitochondria] | several | - | - | -
(No2) | pmet_HMR_9804 [mitochondria] + 0.0015753 prot_Q9H2F3 [extracellular] -> H+ [mitochondria] + NADPH [mitochondria] + 3-oxopropionyl-CoA [mitochondria] | several | - | - | -
(No3) | pmet_HMR_9804 [mitochondria] + 1.10668e-06 prot_Q13268 [extracellular] -> H+ [mitochondria] + NADPH [mitochondria] + 3-oxopropionyl-CoA [mitochondria] | several | - | - | -
(No4) | pmet_HMR_9804 [mitochondria] + 1.10668e-06 prot_Q9BUP3 [extracellular] -> H+ [mitochondria] + NADPH [mitochondria] + 3-oxopropionyl-CoA [mitochondria] | several | - | - | -
(No5) | pmet_HMR_9804 [mitochondria] + 4.78927e-05 prot_Q92506 [extracellular] -> H+ [mitochondria] + NADPH [mitochondria] + 3-oxopropionyl-CoA [mitochondria] | several | - | - | -
(No6) | pmet_HMR_9804 [mitochondria] + 0.000925926 prot_Q8IZV5 [extracellular] -> H+ [mitochondria] + NADPH [mitochondria] + 3-oxopropionyl-CoA [mitochondria] | several | - | - | -
(No7) | pmet_HMR_9804 [mitochondria] + 1.10668e-06 prot_Q5I0G3 [extracellular] -> H+ [mitochondria] + NADPH [mitochondria] + 3-oxopropionyl-CoA [mitochondria] | several | - | - | -
(No8) | pmet_HMR_9804 [mitochondria] + 1.10668e-06 prot_Q96NR8 [extracellular] -> H+ [mitochondria] + NADPH [mitochondria] + 3-oxopropionyl-CoA [mitochondria] | several | - | - | -
(No9) | pmet_HMR_9804 [mitochondria] + 1.10668e-06 prot_Q8N4T8 [extracellular] -> H+ [mitochondria] + NADPH [mitochondria] + 3-oxopropionyl-CoA [mitochondria] | several | - | - | -
(No10) | pmet_HMR_9804 [mitochondria] + 1.10668e-06 prot_Q13363 [extracellular] -> H+ [mitochondria] + NADPH [mitochondria] + 3-oxopropionyl-CoA [mitochondria] | several | - | - | -
(No11) | pmet_HMR_9804 [mitochondria] + 1.10668e-06 prot_Q8NBN7 [extracellular] -> H+ [mitochondria] + NADPH [mitochondria] + 3-oxopropionyl-CoA [mitochondria] | several | - | - | -
(No12) | pmet_HMR_9804 [mitochondria] + 2.00997e-07 prot_Q9BUT1 [extracellular] -> H+ [mitochondria] + NADPH [mitochondria] + 3-oxopropionyl-CoA [mitochondria] | several | - | - | -
(No13) | pmet_HMR_9804 [mitochondria] + 1.10668e-06 prot_Q7Z5J1 [extracellular] -> H+ [mitochondria] + NADPH [mitochondria] + 3-oxopropionyl-CoA [mitochondria] | several | - | - | -
(No14) | pmet_HMR_9804 [mitochondria] + 1.10668e-06 prot_Q8NEX9 [extracellular] -> H+ [mitochondria] + NADPH [mitochondria] + 3-oxopropionyl-CoA [mitochondria] | several | - | - | -
(No15) | pmet_HMR_9804 [mitochondria] + 0.0138889 prot_Q8N3Y7 [extracellular] -> H+ [mitochondria] + NADPH [mitochondria] + 3-oxopropionyl-CoA [mitochondria] | several | - | - | -
(No16) | pmet_HMR_9804 [mitochondria] + 1.10668e-06 prot_P80365 [extracellular] -> H+ [mitochondria] + NADPH [mitochondria] + 3-oxopropionyl-CoA [mitochondria] | several | - | - | -
(No17) | pmet_HMR_9804 [mitochondria] + 1.10668e-06 prot_A6NKP2 [extracellular] -> H+ [mitochondria] + NADPH [mitochondria] + 3-oxopropionyl-CoA [mitochondria] | several | - | - | -
(No18) | pmet_HMR_9804 [mitochondria] + 1.10668e-06 prot_Q8WUS8 [extracellular] -> H+ [mitochondria] + NADPH [mitochondria] + 3-oxopropionyl-CoA [mitochondria] | several | - | - | -
(No19) | pmet_HMR_9804 [mitochondria] + 1.10668e-06 prot_Q9NZC7 [extracellular] -> H+ [mitochondria] + NADPH [mitochondria] + 3-oxopropionyl-CoA [mitochondria] | several | - | - | -
(No20) | pmet_HMR_9804 [mitochondria] + 0.000182749 prot_Q04828 [extracellular] -> H+ [mitochondria] + NADPH [mitochondria] + 3-oxopropionyl-CoA [mitochondria] | several | - | - | -
(No21) | 9.812e-07 prot_P11766 [extracellular] + pmet_HMR_9804 [mitochondria] -> H+ [mitochondria] + NADPH [mitochondria] + 3-oxopropionyl-CoA [mitochondria] | several | - | - | -
(No22) | 1.10668e-06 prot_O60218 [extracellular] + pmet_HMR_9804 [mitochondria] -> H+ [mitochondria] + NADPH [mitochondria] + 3-oxopropionyl-CoA [mitochondria] | several | - | - | -
(No23) | pmet_HMR_9804 [mitochondria] + 4.78927e-05 prot_Q8NBQ5 [extracellular] -> H+ [mitochondria] + NADPH [mitochondria] + 3-oxopropionyl-CoA [mitochondria] | several | - | - | -
(No24) | pmet_HMR_9804 [mitochondria] + 1.10668e-06 prot_P17516 [extracellular] -> H+ [mitochondria] + NADPH [mitochondria] + 3-oxopropionyl-CoA [mitochondria] | several | - | - | -
(No25) | pmet_HMR_9804 [mitochondria] + 4.78927e-05 prot_C9JRZ8 [extracellular] -> H+ [mitochondria] + NADPH [mitochondria] + 3-oxopropionyl-CoA [mitochondria] | several | - | - | -
(No26) | pmet_HMR_9804 [mitochondria] + 1.10668e-06 prot_Q9HBH5 [extracellular] -> H+ [mitochondria] + NADPH [mitochondria] + 3-oxopropionyl-CoA [mitochondria] | several | - | - | -
(No1) | 2.86369e-08 prot_Q6JQN1 [extracellular] + pmet_HMR_3163 [mitochondria] -> crotonyl-CoA [mitochondria] + FADH2 [mitochondria] | several | - | - | -
(No2) | 1.44676e-05 prot_P11310 [extracellular] + pmet_HMR_3163 [mitochondria] -> crotonyl-CoA [mitochondria] + FADH2 [mitochondria] | several | - | - | -
(No3) | 1.33547e-05 prot_P16219 [extracellular] + pmet_HMR_3163 [mitochondria] -> crotonyl-CoA [mitochondria] + FADH2 [mitochondria] | several | - | - | -
(No4) | 2.86369e-08 prot_Q9UKU7 [extracellular] + pmet_HMR_3163 [mitochondria] -> crotonyl-CoA [mitochondria] + FADH2 [mitochondria] | several | - | - | -
(No5) | 2.86369e-08 prot_Q9H845 [extracellular] + pmet_HMR_3163 [mitochondria] -> crotonyl-CoA [mitochondria] + FADH2 [mitochondria] | several | - | - | -
(No6) | 1.33547e-05 prot_P45954 [extracellular] + pmet_HMR_3163 [mitochondria] -> crotonyl-CoA [mitochondria] + FADH2 [mitochondria] | several | - | - | -
(No7) | 2.86369e-08 prot_Q709F0 [extracellular] + pmet_HMR_3163 [mitochondria] -> crotonyl-CoA [mitochondria] + FADH2 [mitochondria] | several | - | - | -
(No1) | pmet_HMR_4461 [mitochondria] + 2.00997e-07 prot_Q02338 [extracellular] -> acetoacetate [mitochondria] + H+ [mitochondria] + NADH [mitochondria] | several | - | - | -
(No1) | acetoacetate [mitochondria] + ATP [mitochondria] + CoA [mitochondria] + 0.0545947 prot_Q86V21 [extracellular] -> acetoacetyl-CoA [mitochondria] + AMP [mitochondria] + PPi [mitochondria] | several | - | - | -
(No2) | 2.00997e-07 prot_Q9BUT1 [extracellular] + pmet_HMR_4461 [mitochondria] -> acetoacetate [mitochondria] + H+ [mitochondria] + NADH [mitochondria] | several | - | - | -
(No1) | pmet_HMR_4604 [peroxisome] + 6.03865e-05 prot_Q01581 [extracellular] -> CoA [peroxisome] + HMG-CoA [peroxisome] | several | - | - | -
(No1) | 2 H+ [peroxisome] + HMG-CoA [peroxisome] + 2 NADPH [peroxisome] + 0.0120773 prot_P04035 [extracellular] -> (R)-mevalonate [peroxisome] + CoA [peroxisome] + 2 NADP+ [peroxisome] | several | - | - | -
(No2) | pmet_HMR_4604 [peroxisome] + 6.03865e-05 prot_P54868 [extracellular] -> CoA [peroxisome] + HMG-CoA [peroxisome] | several | - | - | -
(No1) | 8.68056e-06 prot_P07195 [extracellular] + pmet_HMR_5351 [cytosol] -> 2-oxobutyrate [cytosol] + H+ [cytosol] + NADH [cytosol] | several | - | - | -
(No2) | 8.68056e-06 prot_Q8IX04 [extracellular] + pmet_HMR_5351 [cytosol] -> 2-oxobutyrate [cytosol] + H+ [cytosol] + NADH [cytosol] | several | - | - | -
(No3) | 8.68056e-06 prot_P07864 [extracellular] + pmet_HMR_5351 [cytosol] -> 2-oxobutyrate [cytosol] + H+ [cytosol] + NADH [cytosol] | several | - | - | -
(No4) | 8.68056e-06 prot_Q6ZMR3 [extracellular] + pmet_HMR_5351 [cytosol] -> 2-oxobutyrate [cytosol] + H+ [cytosol] + NADH [cytosol] | several | - | - | -
(No5) | 8.68056e-06 prot_Q9BYZ2 [extracellular] + pmet_HMR_5351 [cytosol] -> 2-oxobutyrate [cytosol] + H+ [cytosol] + NADH [cytosol] | several | - | - | -
(No1) | pmet_HMR_4052 [cytosol] + 0.000420875 prot_P11908 [extracellular] -> AMP [cytosol] + PRPP [cytosol] | several | - | - | -
(No2) | pmet_HMR_4052 [cytosol] + 0.000420875 prot_P60891 [extracellular] -> AMP [cytosol] + PRPP [cytosol] | several | - | - | -
(No3) | pmet_HMR_4052 [cytosol] + 0.000420875 prot_P21108 [extracellular] -> AMP [cytosol] + PRPP [cytosol] | several | - | - | -
(No1) | pmet_HMR_4350 [cytosol] + 5.81004e-06 prot_Q9NXR7 [extracellular] -> ATP [cytosol] + ribose [cytosol] | several | - | - | -
(No2) | 5.81004e-06 prot_Q9H477 [extracellular] + pmet_HMR_4350 [cytosol] -> ATP [cytosol] + ribose [cytosol] | several | - | - | -
(No1) | 1.67508e-07 prot_P36871 [extracellular] + pmet_HMR_4354 [cytosol] -> ribose-5-phosphate [cytosol] | several | - | - | -
(No2) | 1.67508e-07 prot_Q96G03 [extracellular] + pmet_HMR_4354 [cytosol] -> ribose-5-phosphate [cytosol] | several | - | - | -
(No1) | pmet_HMR_4404 [cytosol] + 1.19327e-05 prot_P51854 [extracellular] -> fructose-6-phosphate [cytosol] + GAP [cytosol] | several | - | - | -
(No2) | pmet_HMR_4404 [cytosol] + 1.19327e-05 prot_Q9H0I9 [extracellular] -> fructose-6-phosphate [cytosol] + GAP [cytosol] | several | - | - | -
(No3) | pmet_HMR_4404 [cytosol] + 1.19327e-05 prot_P29401 [extracellular] -> fructose-6-phosphate [cytosol] + GAP [cytosol] | several | - | - | -
(No1) | pmet_HMR_4476 [cytosol] + 4.93827e-06 prot_P21673 [extracellular] -> ATP [cytosol] + D-gluconic acid [cytosol] | several | - | - | -
(No2) | pmet_HMR_4476 [cytosol] + 4.93827e-06 prot_Q96F10 [extracellular] -> ATP [cytosol] + D-gluconic acid [cytosol] | several | - | - | -
(No1) | 1.19327e-05 prot_P51854 [extracellular] + pmet_HMR_4501 [cytosol] -> GAP [cytosol] + sedoheptulose-7-phosphate [cytosol] | several | - | - | -
(No2) | 1.19327e-05 prot_Q9H0I9 [extracellular] + pmet_HMR_4501 [cytosol] -> GAP [cytosol] + sedoheptulose-7-phosphate [cytosol] | several | - | - | -
(No3) | 1.19327e-05 prot_P29401 [extracellular] + pmet_HMR_4501 [cytosol] -> GAP [cytosol] + sedoheptulose-7-phosphate [cytosol] | several | - | - | -
(No1) | 7.78089e-07 prot_Q01813 [extracellular] + pmet_HMR_4567 [cytosol] -> ATP [cytosol] + sedoheptulose-7-phosphate [cytosol] | several | - | - | -
(No2) | 7.78089e-07 prot_P17858 [extracellular] + pmet_HMR_4567 [cytosol] -> ATP [cytosol] + sedoheptulose-7-phosphate [cytosol] | several | - | - | -
(No3) | 7.78089e-07 prot_P08237 [extracellular] + pmet_HMR_4567 [cytosol] -> ATP [cytosol] + sedoheptulose-7-phosphate [cytosol] | several | - | - | -
(No1) | 7.78089e-07 prot_Q01813 [extracellular] + pmet_HMR_4568 [cytosol] -> sedoheptulose-7-phosphate [cytosol] + UTP [cytosol] | several | - | - | -
(No2) | 7.78089e-07 prot_P17858 [extracellular] + pmet_HMR_4568 [cytosol] -> sedoheptulose-7-phosphate [cytosol] + UTP [cytosol] | several | - | - | -
(No3) | 7.78089e-07 prot_P08237 [extracellular] + pmet_HMR_4568 [cytosol] -> sedoheptulose-7-phosphate [cytosol] + UTP [cytosol] | several | - | - | -
(No1) | pmet_HMR_4623 [endoplasmic reticulum] + 3.46356e-07 prot_O95479 [extracellular] -> 6-phospho-D-gluconate [endoplasmic reticulum] | several | - | - | -
(No1) | 6-phospho-D-gluconate [endoplasmic reticulum] + NADP+ [endoplasmic reticulum] + 2.83447e-06 prot_P52209 [extracellular] -> CO2 [endoplasmic reticulum] + H+ [endoplasmic reticulum] + NADPH [endoplasmic reticulum] + ribulose-5-phosphate [endoplasmic reticulum] | several | - | - | -
(reversible) (No1) | ribulose-5-phosphate [endoplasmic reticulum] + 5.34188e-09 prot_P49247 [extracellular] -> ribose-5-phosphate [endoplasmic reticulum] | several | - | - | -
(No1) | ribose-5-phosphate [endoplasmic reticulum] + 5.34188e-09 prot_P49247 [extracellular] -> ribulose-5-phosphate [endoplasmic reticulum] | several | - | - | -
(No2) | pmet_HMR_4623 [endoplasmic reticulum] + 8.2268e-08 prot_O95336 [extracellular] -> 6-phospho-D-gluconate [endoplasmic reticulum] | several | - | - | -
(No1) | 3.46356e-07 prot_O95479 [extracellular] + pmet_HMR_4625 [cytosol] -> 6-phospho-D-gluconate [cytosol] | several | - | - | -
(No1) | 6-phospho-D-gluconate [cytosol] + NADP+ [cytosol] + 2.83447e-06 prot_P52209 [extracellular] -> CO2 [cytosol] + H+ [cytosol] + NADPH [cytosol] + ribulose-5-phosphate [cytosol] | several | - | - | -
(No2) | 8.2268e-08 prot_O95336 [extracellular] + pmet_HMR_4625 [cytosol] -> 6-phospho-D-gluconate [cytosol] | several | - | - | -
(No1) | 1.67508e-07 prot_Q96G03 [extracellular] + pmet_HMR_4710 [cytosol] -> 2-deoxy-D-ribose-5-phosphate [cytosol] | several | - | - | -
(No2) | pmet_HMR_4710 [cytosol] + 1.67508e-07 prot_Q9HBF5 [extracellular] -> 2-deoxy-D-ribose-5-phosphate [cytosol] | several | - | - | -
(No1) | 5.24109e-06 prot_P43353 [extracellular] + pmet_HMR_4841 [cytosol] -> NAD+ [cytosol] + ribitol [cytosol] | several | - | - | -
(No2) | 5.24109e-06 prot_P30838 [extracellular] + pmet_HMR_4841 [cytosol] -> NAD+ [cytosol] + ribitol [cytosol] | several | - | - | -
(No3) | 5.24109e-06 prot_P48448 [extracellular] + pmet_HMR_4841 [cytosol] -> NAD+ [cytosol] + ribitol [cytosol] | several | - | - | -
(No4) | 5.24109e-06 prot_P47895 [extracellular] + pmet_HMR_4841 [cytosol] -> NAD+ [cytosol] + ribitol [cytosol] | several | - | - | -
(No1) | 5.81004e-06 prot_Q9NXR7 [extracellular] + pmet_HMR_8074 [cytosol] -> 2-deoxy-D-ribose-5-phosphate [cytosol] + ADP [cytosol] | several | - | - | -
(No2) | 5.81004e-06 prot_Q9H477 [extracellular] + pmet_HMR_8074 [cytosol] -> 2-deoxy-D-ribose-5-phosphate [cytosol] + ADP [cytosol] | several | - | - | -
(No1) | 3.46356e-07 prot_O95479 [extracellular] + pmet_HMR_8653 [endoplasmic reticulum] -> glucose-6-phosphate [endoplasmic reticulum] + NAD+ [endoplasmic reticulum] | several | - | - | -
(No2) | 8.2268e-08 prot_O95336 [extracellular] + pmet_HMR_8653 [endoplasmic reticulum] -> glucose-6-phosphate [endoplasmic reticulum] + NAD+ [endoplasmic reticulum] | several | - | - | -
(No1) | pmet_HMR_3998 [cytosol] + 0.00289352 prot_Q9Y5L3 [extracellular] -> AMP [cytosol] + Pi [cytosol] | several | - | - | -
(No2) | pmet_HMR_3998 [cytosol] + 3.5935e-06 prot_P49961 [extracellular] -> AMP [cytosol] + Pi [cytosol] | several | - | - | -
(No3) | pmet_HMR_3998 [cytosol] + 3.5935e-06 prot_O75355 [extracellular] -> AMP [cytosol] + Pi [cytosol] | several | - | - | -
(No4) | pmet_HMR_3998 [cytosol] + 1.16713e-06 prot_Q8WVQ1 [extracellular] -> AMP [cytosol] + Pi [cytosol] | several | - | - | -
(No5) | pmet_HMR_3998 [cytosol] + 1.16713e-06 prot_O75356 [extracellular] -> AMP [cytosol] + Pi [cytosol] | several | - | - | -
(No6) | pmet_HMR_3998 [cytosol] + 3.5935e-06 prot_Q5MY95 [extracellular] -> AMP [cytosol] + Pi [cytosol] | several | - | - | -
(No7) | pmet_HMR_3998 [cytosol] + 1.16713e-06 prot_Q9Y227 [extracellular] -> AMP [cytosol] + Pi [cytosol] | several | - | - | -
(No8) | pmet_HMR_3998 [cytosol] + 1.16713e-06 prot_O75354 [extracellular] -> AMP [cytosol] + Pi [cytosol] | several | - | - | -
(No1) | pmet_HMR_4000 [cytosol] + 9.67867e-06 prot_Q02153 [extracellular] -> cAMP [cytosol] + PPi [cytosol] | several | - | - | -
(No2) | pmet_HMR_4000 [cytosol] + 9.67867e-06 prot_P25092 [extracellular] -> cAMP [cytosol] + PPi [cytosol] | several | - | - | -
(No3) | pmet_HMR_4000 [cytosol] + 6.03865e-08 prot_Q08462 [extracellular] -> cAMP [cytosol] + PPi [cytosol] | several | - | - | -
(No4) | pmet_HMR_4000 [cytosol] + 9.67867e-06 prot_P51841 [extracellular] -> cAMP [cytosol] + PPi [cytosol] | several | - | - | -
(No5) | pmet_HMR_4000 [cytosol] + 6.03865e-08 prot_P51828 [extracellular] -> cAMP [cytosol] + PPi [cytosol] | several | - | - | -
(No6) | pmet_HMR_4000 [cytosol] + 6.03865e-08 prot_Q8NFM4 [extracellular] -> cAMP [cytosol] + PPi [cytosol] | several | - | - | -
(No7) | pmet_HMR_4000 [cytosol] + 9.67867e-06 prot_Q02846 [extracellular] -> cAMP [cytosol] + PPi [cytosol] | several | - | - | -
(No8) | pmet_HMR_4000 [cytosol] + 6.03865e-08 prot_O60266 [extracellular] -> cAMP [cytosol] + PPi [cytosol] | several | - | - | -
(No9) | pmet_HMR_4000 [cytosol] + 6.03865e-08 prot_Q96PN6 [extracellular] -> cAMP [cytosol] + PPi [cytosol] | several | - | - | -
(No10) | pmet_HMR_4000 [cytosol] + 9.67867e-06 prot_P33402 [extracellular] -> cAMP [cytosol] + PPi [cytosol] | several | - | - | -
(No11) | pmet_HMR_4000 [cytosol] + 6.03865e-08 prot_P40145 [extracellular] -> cAMP [cytosol] + PPi [cytosol] | several | - | - | -
(No12) | pmet_HMR_4000 [cytosol] + 9.67867e-06 prot_P20594 [extracellular] -> cAMP [cytosol] + PPi [cytosol] | several | - | - | -
(No13) | pmet_HMR_4000 [cytosol] + 6.03865e-08 prot_O60503 [extracellular] -> cAMP [cytosol] + PPi [cytosol] | several | - | - | -
(No14) | pmet_HMR_4000 [cytosol] + 9.67867e-06 prot_Q02108 [extracellular] -> cAMP [cytosol] + PPi [cytosol] | several | - | - | -
(No15) | pmet_HMR_4000 [cytosol] + 6.03865e-08 prot_Q08828 [extracellular] -> cAMP [cytosol] + PPi [cytosol] | several | - | - | -
(No16) | pmet_HMR_4000 [cytosol] + 9.67867e-06 prot_P16066 [extracellular] -> cAMP [cytosol] + PPi [cytosol] | several | - | - | -
(No17) | pmet_HMR_4000 [cytosol] + 6.03865e-08 prot_O95622 [extracellular] -> cAMP [cytosol] + PPi [cytosol] | several | - | - | -
(No18) | pmet_HMR_4000 [cytosol] + 6.03865e-08 prot_O43306 [extracellular] -> cAMP [cytosol] + PPi [cytosol] | several | - | - | -
(No1) | pmet_HMR_4002 [cytosol] + 7.09522e-07 prot_P54819 [extracellular] -> AMP [cytosol] + ATP [cytosol] | several | - | - | -
(No2) | pmet_HMR_4002 [cytosol] + 7.09522e-07 prot_Q9Y3D8 [extracellular] -> AMP [cytosol] + ATP [cytosol] | several | - | - | -
(No3) | pmet_HMR_4002 [cytosol] + 7.09522e-07 prot_P00568 [extracellular] -> AMP [cytosol] + ATP [cytosol] | several | - | - | -
(No4) | pmet_HMR_4002 [cytosol] + 7.09522e-07 prot_Q96M32 [extracellular] -> AMP [cytosol] + ATP [cytosol] | several | - | - | -
(No5) | pmet_HMR_4002 [cytosol] + 1.98413e-07 prot_P27144 [extracellular] -> AMP [cytosol] + ATP [cytosol] | several | - | - | -
(No6) | pmet_HMR_4002 [cytosol] + 7.09522e-07 prot_Q9Y6K8 [extracellular] -> AMP [cytosol] + ATP [cytosol] | several | - | - | -
(No7) | pmet_HMR_4002 [cytosol] + 5.55556e-07 prot_Q5TCS8 [extracellular] -> AMP [cytosol] + ATP [cytosol] | several | - | - | -
(No8) | pmet_HMR_4002 [cytosol] + 7.09522e-07 prot_Q96MA6 [extracellular] -> AMP [cytosol] + ATP [cytosol] | several | - | - | -
(No1) | 7.09522e-07 prot_P54819 [extracellular] + pmet_HMR_4004 [mitochondria] -> AMP [mitochondria] + ATP [mitochondria] | several | - | - | -
(No2) | 7.09522e-07 prot_Q9Y3D8 [extracellular] + pmet_HMR_4004 [mitochondria] -> AMP [mitochondria] + ATP [mitochondria] | several | - | - | -
(No3) | 7.09522e-07 prot_P00568 [extracellular] + pmet_HMR_4004 [mitochondria] -> AMP [mitochondria] + ATP [mitochondria] | several | - | - | -
(No4) | 7.09522e-07 prot_Q96M32 [extracellular] + pmet_HMR_4004 [mitochondria] -> AMP [mitochondria] + ATP [mitochondria] | several | - | - | -
(No5) | 1.98413e-07 prot_P27144 [extracellular] + pmet_HMR_4004 [mitochondria] -> AMP [mitochondria] + ATP [mitochondria] | several | - | - | -
(No6) | 7.09522e-07 prot_Q9Y6K8 [extracellular] + pmet_HMR_4004 [mitochondria] -> AMP [mitochondria] + ATP [mitochondria] | several | - | - | -
(No7) | 5.55556e-07 prot_Q5TCS8 [extracellular] + pmet_HMR_4004 [mitochondria] -> AMP [mitochondria] + ATP [mitochondria] | several | - | - | -
(No8) | 7.09522e-07 prot_Q96MA6 [extracellular] + pmet_HMR_4004 [mitochondria] -> AMP [mitochondria] + ATP [mitochondria] | several | - | - | -
(No1) | pmet_HMR_4010 [cytosol] + 5.55556e-06 prot_P15309 [extracellular] -> adenosine [cytosol] + Pi [cytosol] | several | - | - | -
(No2) | pmet_HMR_4010 [cytosol] + 9.61169e-07 prot_P49902 [extracellular] -> adenosine [cytosol] + Pi [cytosol] | several | - | - | -
(No3) | pmet_HMR_4010 [cytosol] + 9.61169e-07 prot_Q9BXI3 [extracellular] -> adenosine [cytosol] + Pi [cytosol] | several | - | - | -
(No4) | pmet_HMR_4010 [cytosol] + 9.61169e-07 prot_Q9H0P0 [extracellular] -> adenosine [cytosol] + Pi [cytosol] | several | - | - | -
(No5) | pmet_HMR_4010 [cytosol] + 9.57854e-06 prot_Q8TCD5 [extracellular] -> adenosine [cytosol] + Pi [cytosol] | several | - | - | -
(No6) | pmet_HMR_4010 [cytosol] + 9.61169e-07 prot_P21589 [extracellular] -> adenosine [cytosol] + Pi [cytosol] | several | - | - | -
(No7) | pmet_HMR_4010 [cytosol] + 9.61169e-07 prot_Q969T7 [extracellular] -> adenosine [cytosol] + Pi [cytosol] | several | - | - | -
(No8) | pmet_HMR_4010 [cytosol] + 5.55556e-06 prot_Q9NYW8 [extracellular] -> adenosine [cytosol] + Pi [cytosol] | several | - | - | -
(No9) | pmet_HMR_4010 [cytosol] + 9.61169e-07 prot_Q96P26 [extracellular] -> adenosine [cytosol] + Pi [cytosol] | several | - | - | -
(No10) | pmet_HMR_4010 [cytosol] + 9.57854e-06 prot_Q9NPB1 [extracellular] -> adenosine [cytosol] + Pi [cytosol] | several | - | - | -
(No1) | 5.55556e-06 prot_P15309 [extracellular] + pmet_HMR_4082 [mitochondria] -> adenosine [mitochondria] + Pi [mitochondria] | several | - | - | -
(No2) | 9.61169e-07 prot_P49902 [extracellular] + pmet_HMR_4082 [mitochondria] -> adenosine [mitochondria] + Pi [mitochondria] | several | - | - | -
(No3) | 9.61169e-07 prot_Q9BXI3 [extracellular] + pmet_HMR_4082 [mitochondria] -> adenosine [mitochondria] + Pi [mitochondria] | several | - | - | -
(No4) | 9.61169e-07 prot_Q9H0P0 [extracellular] + pmet_HMR_4082 [mitochondria] -> adenosine [mitochondria] + Pi [mitochondria] | several | - | - | -
(No5) | 9.57854e-06 prot_Q8TCD5 [extracellular] + pmet_HMR_4082 [mitochondria] -> adenosine [mitochondria] + Pi [mitochondria] | several | - | - | -
(No6) | 9.61169e-07 prot_P21589 [extracellular] + pmet_HMR_4082 [mitochondria] -> adenosine [mitochondria] + Pi [mitochondria] | several | - | - | -
(No7) | 9.61169e-07 prot_Q969T7 [extracellular] + pmet_HMR_4082 [mitochondria] -> adenosine [mitochondria] + Pi [mitochondria] | several | - | - | -
(No8) | 5.55556e-06 prot_Q9NYW8 [extracellular] + pmet_HMR_4082 [mitochondria] -> adenosine [mitochondria] + Pi [mitochondria] | several | - | - | -
(No9) | 9.61169e-07 prot_Q96P26 [extracellular] + pmet_HMR_4082 [mitochondria] -> adenosine [mitochondria] + Pi [mitochondria] | several | - | - | -
(No10) | 9.57854e-06 prot_Q9NPB1 [extracellular] + pmet_HMR_4082 [mitochondria] -> adenosine [mitochondria] + Pi [mitochondria] | several | - | - | -
(No1) | pmet_HMR_4012 [cytosol] + 0.000555556 prot_P55263 [extracellular] -> ADP [cytosol] + AMP [cytosol] | several | - | - | -
(No2) | pmet_HMR_4012 [cytosol] + 0.000694444 prot_P27707 [extracellular] -> ADP [cytosol] + AMP [cytosol] | several | - | - | -
(No1) | pmet_HMR_4014 [cytosol] + 4.14594e-05 prot_P27815 [extracellular] -> AMP [cytosol] | several | - | - | -
(No2) | pmet_HMR_4014 [cytosol] + 4.14594e-05 prot_O60658 [extracellular] -> AMP [cytosol] | several | - | - | -
(No3) | pmet_HMR_4014 [cytosol] + 6.31313e-08 prot_P51160 [extracellular] -> AMP [cytosol] | several | - | - | -
(No4) | pmet_HMR_4014 [cytosol] + 4.14594e-05 prot_Q08493 [extracellular] -> AMP [cytosol] | several | - | - | -
(No5) | pmet_HMR_4014 [cytosol] + 4.89908e-07 prot_Q9Y233 [extracellular] -> AMP [cytosol] | several | - | - | -

Subsystem: Transport